modelDecompSCT_new2 (opencobra/COBRA.papers): Cholesterol metabolism (part 2 of 2)
Organism: Homo sapiens
236 reactions and 33 genes.

124. Acyl Coenzyme A:Cholesterol O-Acyltransferase
   Stearidonoyl Coenzyme A + Cholesterol -> Coenzyme A + Cholesterol-Ester-6,9,12,15-Octa
   Genes: SOAT1 or SOAT2

125. Steryl-Ester Acylhydrolase
   Water + Cholesterol-Ester-6,9,12,15-Octa -> Proton + Cholesterol + Stearidonic Acid C18:4, N-3
   Genes: LIPA or CEL

126. Acyl Coenzyme A:Cholesterol O-Acyltransferase
   (8Z,11Z,14Z,17Z)-Eicosatetraenoyl Coenzyme A + Cholesterol -> Coenzyme A + Cholesterol-Ester-8,11,14,17-Eico
   Genes: SOAT1 or SOAT2

127. Steryl-Ester Acylhydrolase
   Water + Cholesterol-Ester-8,11,14,17-Eico -> Proton + Cholesterol + Omega-3-Arachidonic Acid
   Genes: LIPA or CEL

128. Acyl Coenzyme A:Cholesterol O-Acyltransferase
   Eicosa-5,8,11,14,17-All-Cis-Pentaenoyl Coenzyme A + Cholesterol -> Coenzyme A + Cholest-5-En-3Beta-Yl (5Z,8Z,11Z,14Z,17Z-Eicosapentaenoate)
   Genes: SOAT1 or SOAT2

129. Steryl-Ester Acylhydrolase
   Water + Cholest-5-En-3Beta-Yl (5Z,8Z,11Z,14Z,17Z-Eicosapentaenoate) -> Proton + Cholesterol + Timnodonic Acid C20:5, N-3
   Genes: LIPA or CEL

130. Acyl Coenzyme A:Cholesterol O-Acyltransferase
   Docosa-7,10,13,16,19-All-Cis-Pentaenoyl Coenzyme A + Cholesterol -> Coenzyme A + Cholest-5-En-3Beta-Yl (7Z,10Z,13Z,16Z,19Z-Docosapentaenoate)
   Genes: SOAT1 or SOAT2

131. Steryl-Ester Acylhydrolase
   Water + Cholest-5-En-3Beta-Yl (7Z,10Z,13Z,16Z,19Z-Docosapentaenoate) -> Proton + Cholesterol + Docosapentaenoic Acid
   Genes: LIPA or CEL

132. Acyl Coenzyme A:Cholesterol O-Acyltransferase
   (9Z,12Z,15Z,18Z,21Z)-Tetracosapentaenoyl Coenzyme A + Cholesterol -> Coenzyme A + Cholesterol-Ester-9,12,15,18,21-Tetra
   Genes: SOAT1 or SOAT2

133. Steryl-Ester Acylhydrolase
   Water + Cholesterol-Ester-9,12,15,18,21-Tetra -> Proton + Cholesterol + 9Z,12Z,15Z,18Z,21Z-Tetracosapentaenoic Acid
   Genes: LIPA or CEL

134. Acyl Coenzyme A:Cholesterol O-Acyltransferase
   Tetracosa-6,9,12,15,18,21-All-Cis-Hexaenoyl Coenzyme A + Cholesterol -> Coenzyme A + Cholesterol-Ester-6,9,12,15,18,21-Tetra
   Genes: SOAT1 or SOAT2

135. Steryl-Ester Acylhydrolase
   Water + Cholesterol-Ester-6,9,12,15,18,21-Tetra -> Proton + Cholesterol + 6Z,9Z,12Z,15Z,18Z,21Z-Tetracosahexaenoic Acid
   Genes: LIPA or CEL

136. Acyl Coenzyme A:Cholesterol O-Acyltransferase
   Cervonyl Coenzyme A + Cholesterol -> Coenzyme A + Cholest-5-En-3Beta-Yl (4Z,7Z,10Z,13Z,16Z,19Z-Docosahexaenoate)
   Genes: SOAT1 or SOAT2

137. Steryl-Ester Acylhydrolase
   Water + Cholest-5-En-3Beta-Yl (4Z,7Z,10Z,13Z,16Z,19Z-Docosahexaenoate) -> Proton + Cholesterol + Cervonic Acid, C22:6 N-3
   Genes: LIPA or CEL

138. Acyl Coenzyme A:Cholesterol O-Acyltransferase
   Cholesterol + 11Z,14Z,17Z-Eicosatrienoyl Coenzyme A -> Coenzyme A + Cholesterol-Ester-11,14,17-Eico
   Genes: SOAT1 or SOAT2

139. Steryl-Ester Acylhydrolase
   Water + Cholesterol-Ester-11,14,17-Eico -> Proton + Cholesterol + 11Z,14Z,17Z-Eicosatrienoic Acid
   Genes: LIPA or CEL

140. Acyl Coenzyme A:Cholesterol O-Acyltransferase
   Cholesterol + 13Z,16Z,19Z-Docosatrienoyl Coenzyme A -> Coenzyme A + Cholesterol-Ester-13,16,19-Doco
   Genes: SOAT1 or SOAT2

141. Steryl-Ester Acylhydrolase
   Water + Cholesterol-Ester-13,16,19-Doco -> Proton + Cholesterol + 13Z,16Z,19Z-Docosatrienoic Acid
   Genes: LIPA or CEL

142. Acyl Coenzyme A:Cholesterol O-Acyltransferase
   Cholesterol + 10Z,13Z,16Z,19Z-Docosatetraenoyl Coenzyme A -> Coenzyme A + Cholesterol-Ester-10,13,16,19-Docosa
   Genes: SOAT1 or SOAT2

143. Steryl-Ester Acylhydrolase
   Water + Cholesterol-Ester-10,13,16,19-Docosa -> Proton + Cholesterol + 10Z,13Z,16Z,19Z-Docosatetraenoic Acid
   Genes: LIPA or CEL

144. Acyl Coenzyme A:Cholesterol O-Acyltransferase
   Cholesterol + 12Z,15Z,18Z,21Z-Tetracosatetraenoyl Coenzyme A -> Coenzyme A + Cholesterol-Ester-12,15,18,21-Tetracosa
   Genes: SOAT1 or SOAT2

145. Steryl-Ester Acylhydrolase
   Water + Cholesterol-Ester-12,15,18,21-Tetracosa -> Proton + Cholesterol + 12Z,15Z,18Z,21Z-Tetracosatetraenoic Acid
   Genes: LIPA or CEL

146. Acyl Coenzyme A:Cholesterol O-Acyltransferase
   Dihomo-Gamma-Linolenyl Coenzyme A + Cholesterol -> Coenzyme A + Cholest-5-En-3Beta-Yl (8Z,11Z,14Z-Eicosatrienoate)
   Genes: SOAT1 or SOAT2

147. Steryl-Ester Acylhydrolase
   Water + Cholest-5-En-3Beta-Yl (8Z,11Z,14Z-Eicosatrienoate) -> Proton + Cholesterol + Dihomo-Gamma-Linolenate
   Genes: LIPA or CEL

148. Acyl Coenzyme A:Cholesterol O-Acyltransferase
   Adrenoyl Coenzyme A + Cholesterol -> Coenzyme A + Cholest-5-En-3Beta-Yl (7Z,10Z,13Z,16Z-Docosatetraenoate)
   Genes: SOAT1 or SOAT2

149. Steryl-Ester Acylhydrolase
   Water + Cholest-5-En-3Beta-Yl (7Z,10Z,13Z,16Z-Docosatetraenoate) -> Proton + Adrenic Acid + Cholesterol
   Genes: LIPA or CEL

150. Acyl Coenzyme A:Cholesterol O-Acyltransferase
   (9Z,12Z,15Z,18Z)-Tetracosatetraenoyl Coenzyme A + Cholesterol -> Coenzyme A + Cholesterol-Ester-9,12,15,18-Tetraco
   Genes: SOAT1 or SOAT2

151. Steryl-Ester Acylhydrolase
   Water + Cholesterol-Ester-9,12,15,18-Tetraco -> Proton + Cholesterol + 9Z,12Z,15Z,18Z-Tetracosatetraenoic Acid
   Genes: LIPA or CEL

152. Acyl Coenzyme A:Cholesterol O-Acyltransferase
   Tetracosa-6,9,12,15,18-All-Cis-Pentaenoyl Coenzyme A + Cholesterol -> Coenzyme A + Cholesterol-Ester-6,9,12,15,18-Tetraco
   Genes: SOAT1 or SOAT2

153. Steryl-Ester Acylhydrolase
   Water + Cholesterol-Ester-6,9,12,15,18-Tetraco -> Proton + Cholesterol + 6Z,9Z,12Z,15Z,18Z-Tetracosapentaenoic Acid
   Genes: LIPA or CEL

154. Acyl Coenzyme A:Cholesterol O-Acyltransferase
   (4Z,7Z,10Z,13Z,16Z)-Docosapentaenoyl Coenzyme A + Cholesterol -> Coenzyme A + Cholesterol-Ester-4,7,10,13,16-Docosa
   Genes: SOAT1 or SOAT2

155. Steryl-Ester Acylhydrolase
   Water + Cholesterol-Ester-4,7,10,13,16-Docosa -> Proton + Cholesterol + (4Z,7Z,10Z,13Z,16Z)-Docosa-4,7,10,13,16-Pentaenoic Acid
   Genes: LIPA or CEL

156. Acyl Coenzyme A:Cholesterol O-Acyltransferase
   Cholesterol + (11Z,14Z)-Icosadienoyl Coenzyme A -> Coenzyme A + Cholest-5-En-3Beta-Yl (11Z,14Z-Eicosadienoate)
   Genes: SOAT1 or SOAT2

157. Steryl-Ester Acylhydrolase
   Water + Cholest-5-En-3Beta-Yl (11Z,14Z-Eicosadienoate) -> Proton + Cholesterol + 11Z,14Z-Eicosadienoic Acid
   Genes: LIPA or CEL

158. Acyl Coenzyme A:Cholesterol O-Acyltransferase
   Cholesterol + 13Z,16Z-Docosadienoyl Coenzyme A -> Coenzyme A + Cholest-5-En-3Beta-Yl (13Z,16Z-Docosadienoate)
   Genes: SOAT1 or SOAT2

159. Steryl-Ester Acylhydrolase
   Water + Cholest-5-En-3Beta-Yl (13Z,16Z-Docosadienoate) -> Proton + Cholesterol + 13Z,16Z-Docosadienoic Acid
   Genes: LIPA or CEL

160. Acyl Coenzyme A:Cholesterol O-Acyltransferase
   Cholesterol + 10Z,13Z,16Z-Docosatrienoyl Coenzyme A -> Coenzyme A + Cholesterol-Ester-10,13,16-Docosa
   Genes: SOAT1 or SOAT2

161. Steryl-Ester Acylhydrolase
   Water + Cholesterol-Ester-10,13,16-Docosa -> Proton + Cholesterol + 10Z,13Z,16Z-Docosatriynoic Acid
   Genes: LIPA or CEL

162. Methylsterol Monooxygenase
   Oxygen + Proton + Nicotinamide Adenine Dinucleotide Phosphate - Reduced + 4Alpha-Methylzymosterol -> Water + Nicotinamide Adenine Dinucleotide Phosphate + 4'-Hydroxymethyl-5'-Cholesta-8,24-Dien-3'-Ol
   Genes: MSMO1 or FAXDC2

163. Methylsterol Monooxygenase
   Oxygen + Proton + Nicotinamide Adenine Dinucleotide Phosphate - Reduced + 4'-Hydroxymethyl-5'-Cholesta-8,24-Dien-3'-Ol -> 2 Water + Nicotinamide Adenine Dinucleotide Phosphate + 4'-Formyl-5'-Cholesta-8,24-Dien-3'-Ol
   Genes: MSMO1 or FAXDC2

164. Methylsterol Monooxygenase
   Oxygen + Proton + Nicotinamide Adenine Dinucleotide Phosphate - Reduced + 4'-Formyl-5'-Cholesta-8,24-Dien-3'-Ol -> Water + Nicotinamide Adenine Dinucleotide Phosphate + 4'-Carboxy-5'-Cholesta-8,24-Dien-3'-Ol
   Genes: MSMO1 or FAXDC2

165. 3Beta-Hydroxysteroid-4Alpha-Carboxylate 3-Dehydrogenase (Decarboxylating)
   Nicotinamide Adenine Dinucleotide Phosphate + 4'-Carboxy-5'-Cholesta-8,24-Dien-3'-Ol -> Proton + Nicotinamide Adenine Dinucleotide Phosphate - Reduced + Carbon Dioxide + 5Alpha-Cholesta-8,24-Dien-3-One
   Genes: NSDHL

166. 3Beta-Hydroxysteroid 3-Dehydrogenase
   Proton + Nicotinamide Adenine Dinucleotide Phosphate - Reduced + 5Alpha-Cholesta-8,24-Dien-3-One -> Nicotinamide Adenine Dinucleotide Phosphate + Zymosterol
   Genes: HSD17B7

167. 24-Dehydrocholesterol Reductase [Precursor]
   Flavin Adenine Dinucleotide Reduced + Zymosterol -> Flavin Adenine Dinucleotide Oxidized + Cholesta-8(9)-En-3Beta-Ol
   Genes: DHCR24

168. 3-Beta-Hydroxysteroid-Delta (8), Delta (7)-Isomerase, EC 5.3.3.5
   Cholesta-8(9)-En-3Beta-Ol -> 5Alpha-Cholest-7-En-3Beta-Ol
   Genes: EBP

169. Lathosterol Oxidase, EC 1.14.21.6
   Oxygen + Proton + Nicotinamide Adenine Dinucleotide Phosphate - Reduced + 5Alpha-Cholest-7-En-3Beta-Ol -> 2 Water + Nicotinamide Adenine Dinucleotide Phosphate + Cholesta-5,7-Dien-3Beta-Ol
   Genes: SC5D or CYP7A1

170. 7-Dehydrocholesterol Reductase, EC 1.3.1.21
   Proton + Nicotinamide Adenine Dinucleotide Phosphate - Reduced + Cholesta-5,7-Dien-3Beta-Ol -> Nicotinamide Adenine Dinucleotide Phosphate + Cholesterol
   Genes: DHCR7

171. Lanosterol D24-Reductase, EC 1.3.1.72
   Nicotinamide Adenine Dinucleotide Phosphate + 5Alpha-Cholest-7-En-3Beta-Ol <-> Proton + Nicotinamide Adenine Dinucleotide Phosphate - Reduced + 5Alpha-Cholesta-7,24-Dien-3Beta-Ol
   Genes: DHCR24

172. 24-Dehydrocholesterol Reductase [Precursor]
   Flavin Adenine Dinucleotide Reduced + 5Alpha-Cholesta-7,24-Dien-3Beta-Ol -> Flavin Adenine Dinucleotide Oxidized + 5Alpha-Cholest-7-En-3Beta-Ol
   Genes: DHCR24 or CYP7A1

173. 5Alpha-Cholest-7-En-3Beta-Ol Delta7-Delta8-Isomerase
   5Alpha-Cholest-7-En-3Beta-Ol <-> Cholesta-8(9)-En-3Beta-Ol
   Genes: EBP

174. Delta24-Sterol Reductase, EC 1.3.1.72
   Proton + Nicotinamide Adenine Dinucleotide Phosphate - Reduced + Zymosterol <-> Nicotinamide Adenine Dinucleotide Phosphate + Cholesta-8(9)-En-3Beta-Ol
   Genes: DHCR24

175. Cholestenol Delta-Isomerase
   Cholesta-8(9)-En-3Beta-Ol <-> 5Alpha-Cholest-7-En-3Beta-Ol
   Genes: EBP

176. HMR 1557
   Oxygen + Proton + Nicotinamide Adenine Dinucleotide - Reduced + 5Alpha-Cholest-7-En-3Beta-Ol -> 2 Water + Nicotinamide Adenine Dinucleotide + Cholesta-5,7-Dien-3Beta-Ol
   Genes: SC5D

177. Lathosterol Oxidase
   Oxygen + Proton + Nicotinamide Adenine Dinucleotide Phosphate - Reduced + 5Alpha-Cholesta-7,24-Dien-3Beta-Ol -> 2 Water + Nicotinamide Adenine Dinucleotide Phosphate + Cholesta-5,7,24-Trien-3Beta-Ol
   Genes: SC5D

178. 7-Dehydrocholesterol Reductase, EC 1.3.1.21
   Proton + Nicotinamide Adenine Dinucleotide Phosphate - Reduced + Cholesta-5,7,24-Trien-3Beta-Ol -> Nicotinamide Adenine Dinucleotide Phosphate + Desmosterol
   Genes: DHCR7

179. 24-Dehydrocholesterol Reductase [Precursor]
   Flavin Adenine Dinucleotide Reduced + Desmosterol -> Flavin Adenine Dinucleotide Oxidized + Cholesterol
   Genes: DHCR24

180. 7-Dehydrocholesterol Reductase, EC 1.3.1.21
   Proton + Nicotinamide Adenine Dinucleotide Phosphate - Reduced + Cholesta-5,7,24-Trien-3Beta-Ol <-> Nicotinamide Adenine Dinucleotide Phosphate + Desmosterol

181. 3-Beta-Hydroxysteroid-Delta (8), Delta (7)-Isomerase, EC 5.3.3.5
   Zymosterol -> 5Alpha-Cholesta-7,24-Dien-3Beta-Ol
   Genes: EBP

182. MAR01570
   Proton + Nicotinamide Adenine Dinucleotide Phosphate - Reduced + Zymosterol -> Nicotinamide Adenine Dinucleotide Phosphate + Cholesta-8(9)-En-3Beta-Ol
   Genes: DHCR24

183. C-14 Sterol Reductase
   Proton + Nicotinamide Adenine Dinucleotide Phosphate - Reduced + 4,4-Dimethyl-5Alpha-Cholesta-8,14,24-Trien-3Beta-Ol -> Nicotinamide Adenine Dinucleotide Phosphate + 14-Demethyllanosterol
   Genes: TM7SF2

184. C-4 Sterol Methyl Oxidase (4, 4-Dimethylzymosterol)
   3 Oxygen + 3 Proton + 3 Nicotinamide Adenine Dinucleotide Phosphate - Reduced + 14-Demethyllanosterol -> 4 Water + 3 Nicotinamide Adenine Dinucleotide Phosphate + 4Alpha-Methylzymosterol-4-Carboxylate
   Genes: MSMO1

185. C-3 Sterol Dehydrogenase (4-Methylzymosterol)
   Nicotinamide Adenine Dinucleotide Phosphate + 4Alpha-Methylzymosterol-4-Carboxylate -> Proton + Nicotinamide Adenine Dinucleotide Phosphate - Reduced + Carbon Dioxide + 3-Keto-4-Methylzymosterol
   Genes: NSDHL

186. C-4 Methyl Sterol Oxidase
   Oxygen + Nicotinamide Adenine Dinucleotide Phosphate + 3-Keto-4-Methylzymosterol -> Proton + Nicotinamide Adenine Dinucleotide Phosphate - Reduced + Carbon Dioxide + Zymosterol Intermediate 2
   Genes: NSDHL

187. C-3 Sterol Keto Reductase (Zymosterol)
   Proton + Nicotinamide Adenine Dinucleotide Phosphate - Reduced + Zymosterol Intermediate 2 -> Nicotinamide Adenine Dinucleotide Phosphate + Zymosterol
   Genes: HSD17B4

188. C-4 Methyl Sterol Oxidase
   Oxygen + Nicotinamide Adenine Dinucleotide + 3-Keto-4-Methylzymosterol -> Proton + Nicotinamide Adenine Dinucleotide - Reduced + Carbon Dioxide + Zymosterol Intermediate 2
   Genes: MSMO1 or NSDHL

189. C-3 Sterol Dehydrogenase (4-Methylzymosterol), EC 5.3.3.1
   Nicotinamide Adenine Dinucleotide + 4Alpha-Methylzymosterol-4-Carboxylate -> Proton + Nicotinamide Adenine Dinucleotide - Reduced + Carbon Dioxide + 3-Keto-4-Methylzymosterol
   Genes: NSDHL

190. 4, 4-Dimethyl-5A-Cholesta-8, 24-Dien-3B-Ol:NADP+ D14-Oxidoreductase
   Nicotinamide Adenine Dinucleotide Phosphate + 14-Demethyllanosterol <-> Proton + Nicotinamide Adenine Dinucleotide Phosphate - Reduced + 4,4-Dimethyl-5Alpha-Cholesta-8,14,24-Trien-3Beta-Ol
   Genes: TM7SF2

191. Lanosterol, NADPH:Oxygen Oxidoreductase (14-Methyl Cleaving)
   3 Oxygen + 2 Proton + 3 Nicotinamide Adenine Dinucleotide Phosphate - Reduced + Lanosterol <-> 4 Water + 3 Nicotinamide Adenine Dinucleotide Phosphate + 4,4-Dimethyl-5Alpha-Cholesta-8,14,24-Trien-3Beta-Ol + Formate
   Genes: CYP51A1

192. Methylsterol Monooxygenase
   Oxygen + Proton + Nicotinamide Adenine Dinucleotide Phosphate - Reduced + 14-Demethyllanosterol -> Water + Nicotinamide Adenine Dinucleotide Phosphate + 4'-Hydroxymethyl-4'-Methyl-5'-Cholesta-8,24-Dien-3'-Ol
   Genes: MSMO1 or FAXDC2

193. Methylsterol Monooxygenase
   Oxygen + Proton + Nicotinamide Adenine Dinucleotide Phosphate - Reduced + 4'-Hydroxymethyl-4'-Methyl-5'-Cholesta-8,24-Dien-3'-Ol -> 2 Water + Nicotinamide Adenine Dinucleotide Phosphate + 4'-Formyl-4'-Methyl-5'-Cholesta-8,24-Dien-3'-Ol
   Genes: MSMO1 or FAXDC2

194. Methylsterol Monooxygenase
   Oxygen + Proton + Nicotinamide Adenine Dinucleotide Phosphate - Reduced + 4'-Formyl-4'-Methyl-5'-Cholesta-8,24-Dien-3'-Ol -> Water + Nicotinamide Adenine Dinucleotide Phosphate + 4Alpha-Methylzymosterol-4-Carboxylate
   Genes: MSMO1 or FAXDC2

195. Dimethylallyltranstransferase, EC 2.5.1.1
   Dimethylallyl Diphosphate + Isopentenyl Diphosphate -> Diphosphate + Geranyl Diphosphate
   Genes: FDPS

196. Geranyltranstransferase, EC 2.5.1.10
   Isopentenyl Diphosphate + Geranyl Diphosphate -> Diphosphate + Farnesyl Diphosphate
   Genes: FDPS

197. Squalene Synthase, EC 2.5.1.21
   Proton + Nicotinamide Adenine Dinucleotide Phosphate - Reduced + 2 Farnesyl Diphosphate -> Nicotinamide Adenine Dinucleotide Phosphate + 2 Diphosphate + Squalene
   Genes: FDFT1

198. Squalene Epoxidase, Endoplasmic Reticular (NADP), EC 1.14.13.132, 1.14.14.17, 1.14.99.7
   Oxygen + Proton + Nicotinamide Adenine Dinucleotide Phosphate - Reduced + Squalene -> Water + Nicotinamide Adenine Dinucleotide Phosphate + Squalene 2,3-Epoxide
   Genes: SQLE

199. Lanosterol Synthase, EC 5.4.99.7
   Squalene 2,3-Epoxide -> Lanosterol
   Genes: LSS

200. Cytochrome P450 Lanosterol 14-Alpha-Demethylase (NADP)
   3 Oxygen + 2 Proton + 3 Nicotinamide Adenine Dinucleotide Phosphate - Reduced + Lanosterol -> 4 Water + 3 Nicotinamide Adenine Dinucleotide Phosphate + 4,4-Dimethyl-5Alpha-Cholesta-8,14,24-Trien-3Beta-Ol + Formate
   Genes: CYP4F8

201. RE2407C
   Proton + Nicotinamide Adenine Dinucleotide Phosphate - Reduced + Lanosterol <-> Nicotinamide Adenine Dinucleotide Phosphate + 24,25-Dihydrolanosterol

202. RE3180C
   Carbon Dioxide + 3 24,25-Dihydrolanosterol <-> 2 Water + 3 4,4-Dimethylcholesta-8(9),14-Dien-3Beta-Ol + 4 One Carbon Unit

203. Delta14-Sterol Reductase
   Proton + Nicotinamide Adenine Dinucleotide Phosphate - Reduced + 4,4-Dimethylcholesta-8(9),14-Dien-3Beta-Ol <-> Nicotinamide Adenine Dinucleotide Phosphate + 4,4-Dimethylcholesta-8(9)-En-3Beta-Ol
   Genes: TM7SF2

204. Methylsterol Monooxygenase
   Oxygen + Proton + Nicotinamide Adenine Dinucleotide Phosphate - Reduced + 4,4-Dimethylcholesta-8(9)-En-3Beta-Ol -> Water + Nicotinamide Adenine Dinucleotide Phosphate + 4'-Hydroxymethyl-4'-Methyl-5'-Cholesta-8-En-3'-Ol
   Genes: MSMO1 or FAXDC2

205. Methylsterol Monooxygenase
   Oxygen + Proton + Nicotinamide Adenine Dinucleotide Phosphate - Reduced + 4'-Hydroxymethyl-4'-Methyl-5'-Cholesta-8-En-3'-Ol -> 2 Water + Nicotinamide Adenine Dinucleotide Phosphate + 4'-Formyl-4'-Methyl-5'-Cholesta-8-En-3'-Ol
   Genes: MSMO1 or FAXDC2

206. Methylsterol Monooxygenase
   Oxygen + Proton + Nicotinamide Adenine Dinucleotide Phosphate - Reduced + 4'-Formyl-4'-Methyl-5'-Cholesta-8-En-3'-Ol -> Water + Nicotinamide Adenine Dinucleotide Phosphate + 4'-Carboxy-4'-Methyl-5'-Cholesta-8-En-3'-Ol
   Genes: MSMO1 or FAXDC2

207. 3Beta-Hydroxysteroid-4Alpha-Carboxylate 3-Dehydrogenase (Decarboxylating)
   Nicotinamide Adenine Dinucleotide Phosphate + 4'-Carboxy-4'-Methyl-5'-Cholesta-8-En-3'-Ol -> Proton + Nicotinamide Adenine Dinucleotide Phosphate - Reduced + Carbon Dioxide + 4'-Methyl-5'-Cholesta-8-En-3-One
   Genes: NSDHL

208. 3Beta-Hydroxysteroid 3-Dehydrogenase
   Proton + Nicotinamide Adenine Dinucleotide Phosphate - Reduced + 4'-Methyl-5'-Cholesta-8-En-3-One -> Nicotinamide Adenine Dinucleotide Phosphate + 4'-Methyl-Cholesta-8-Enol
   Genes: HSD17B7

209. Methylsterol Monooxygenase
   Oxygen + Proton + Nicotinamide Adenine Dinucleotide Phosphate - Reduced + 4'-Methyl-Cholesta-8-Enol -> Water + Nicotinamide Adenine Dinucleotide Phosphate + 4Alpha-Hydroxymethyl-5Alpha-Cholesta-8-En-3Beta-Ol
   Genes: MSMO1 or FAXDC2

210. Methylsterol Monooxygenase
   Oxygen + Proton + Nicotinamide Adenine Dinucleotide Phosphate - Reduced + 4Alpha-Hydroxymethyl-5Alpha-Cholesta-8-En-3Beta-Ol -> 2 Water + Nicotinamide Adenine Dinucleotide Phosphate + 4Alpha-Formyl-5Alpha-Cholesta-8-En-3Beta-Ol
   Genes: MSMO1 or FAXDC2

211. Methylsterol Monooxygenase
   Oxygen + Proton + Nicotinamide Adenine Dinucleotide Phosphate - Reduced + 4Alpha-Formyl-5Alpha-Cholesta-8-En-3Beta-Ol -> Water + Nicotinamide Adenine Dinucleotide Phosphate + 4'-Carboxy-5'-Cholesta-8-En-3'-Ol
   Genes: MSMO1 or FAXDC2

212. 3Beta-Hydroxysteroid-4Alpha-Carboxylate 3-Dehydrogenase (Decarboxylating)
   Nicotinamide Adenine Dinucleotide Phosphate + 4'-Carboxy-5'-Cholesta-8-En-3'-Ol -> Proton + Nicotinamide Adenine Dinucleotide Phosphate - Reduced + Carbon Dioxide + 5Alpha-Cholest-8-En-3-One
   Genes: NSDHL

213. 3Beta-Hydroxysteroid 3-Dehydrogenase
   Proton + Nicotinamide Adenine Dinucleotide Phosphate - Reduced + 5Alpha-Cholest-8-En-3-One -> Nicotinamide Adenine Dinucleotide Phosphate + Cholesta-8(9)-En-3Beta-Ol
   Genes: HSD17B7

214. Sterol 14Alpha-Demethylase
   Oxygen + Proton + Nicotinamide Adenine Dinucleotide Phosphate - Reduced + 24,25-Dihydrolanosterol -> Water + Nicotinamide Adenine Dinucleotide Phosphate + 4,4-Dimethyl-14Alpha-Hydroxymethyl-5Alpha-Cholest-8-En-3Beta-Ol
   Genes: CYP51A1

215. Sterol 14Alpha-Demethylase
   Oxygen + Proton + Nicotinamide Adenine Dinucleotide Phosphate - Reduced + 4,4-Dimethyl-14Alpha-Hydroxymethyl-5Alpha-Cholest-8-En-3Beta-Ol -> 2 Water + Nicotinamide Adenine Dinucleotide Phosphate + 4,4-Dimethyl-14Alpha-Formyl-5Alpha-Cholest-8-En-3Beta-Ol
   Genes: CYP51A1

216. Sterol 14Alpha-Demethylase
   Oxygen + Nicotinamide Adenine Dinucleotide Phosphate - Reduced + 4,4-Dimethyl-14Alpha-Formyl-5Alpha-Cholest-8-En-3Beta-Ol -> Water + Nicotinamide Adenine Dinucleotide Phosphate + Formate + 4,4-Dimethyl-5Alpha-Cholesta-8,14-Dien-3Beta-Ol
   Genes: CYP51A1

217. Delta14-Sterol Reductase
   Proton + Nicotinamide Adenine Dinucleotide Phosphate - Reduced + 4,4-Dimethyl-5Alpha-Cholesta-8,14-Dien-3Beta-Ol -> Nicotinamide Adenine Dinucleotide Phosphate + 4,4-Dimethylcholesta-8(9)-En-3Beta-Ol
   Genes: LBR or TM7SF2

218. RE3181C
   Carbon Dioxide + 3 Lanosterol -> 2 Water + 3 4,4-Dimethyl-5Alpha-Cholesta-8,14,24-Trien-3Beta-Ol + 4 One Carbon Unit

219. Sterol 14Alpha-Demethylase
   Oxygen + Proton + Nicotinamide Adenine Dinucleotide Phosphate - Reduced + Lanosterol -> Water + Nicotinamide Adenine Dinucleotide Phosphate + 4,4-Dimethyl-14Alpha-Hydroxymethyl-5Alpha-Cholesta-8,24-Dien-3Beta-Ol
   Genes: CYP51A1

220. Sterol 14Alpha-Demethylase
   Oxygen + Proton + Nicotinamide Adenine Dinucleotide Phosphate - Reduced + 4,4-Dimethyl-14Alpha-Hydroxymethyl-5Alpha-Cholesta-8,24-Dien-3Beta-Ol -> 2 Water + Nicotinamide Adenine Dinucleotide Phosphate + 4,4-Dimethyl-14Alpha-Formyl-5Alpha-Cholesta-8,24-Dien-3Beta-Ol
   Genes: CYP51A1

221. Sterol 14Alpha-Demethylase
   Oxygen + Nicotinamide Adenine Dinucleotide Phosphate - Reduced + 4,4-Dimethyl-14Alpha-Formyl-5Alpha-Cholesta-8,24-Dien-3Beta-Ol -> Water + Nicotinamide Adenine Dinucleotide Phosphate + 4,4-Dimethyl-5Alpha-Cholesta-8,14,24-Trien-3Beta-Ol + Formate
   Genes: CYP51A1

222. Presqualene Diphosphate:Farnesyl-Diphosphate Farnesyltransferase
   Proton + Nicotinamide Adenine Dinucleotide Phosphate - Reduced + Presqualene Diphosphate <-> Nicotinamide Adenine Dinucleotide Phosphate + Diphosphate + Squalene
   Genes: FDFT1

223. Farnesyl-Diphosphate:Farnesyl-Diphosphate Farnesyltransferase
   2 Farnesyl Diphosphate <-> Diphosphate + Presqualene Diphosphate
   Genes: FDFT1

224. Farnesyl-Diphosphate:Farnesyl-Diphosphate Farnesyltransferase
   Diphosphate + Presqualene Diphosphate <-> 2 Farnesyl Diphosphate
   Genes: FDFT1

225. Presqualene-Diphosphate Diphosphate-Lyase (Reducing, Squalene-Forming)
   Proton + Nicotinamide Adenine Dinucleotide Phosphate - Reduced + Presqualene Diphosphate -> Nicotinamide Adenine Dinucleotide Phosphate + Diphosphate + Squalene
   Genes: FDFT1

226. Diphosphomevalonate Decarboxylase, EC 4.1.1.33
   Adenosine Triphosphate + (R)-5-Diphosphomevalonate -> Adenosine Diphosphate + Orthophosphate + Carbon Dioxide + Isopentenyl Diphosphate
   Genes: MVD

227. Isopentenyl-Diphosphate D-Isomerase, EC 5.3.3.2
   Isopentenyl Diphosphate <-> Dimethylallyl Diphosphate
   Genes: IDI1 or IDI2

228. Hydroxymethylglutaryl Coenzyme A Reductase (Ir), EC 1.1.1.34
   2 Proton + 2 Nicotinamide Adenine Dinucleotide Phosphate - Reduced + Hydroxymethylglutaryl Coenzyme A -> 2 Nicotinamide Adenine Dinucleotide Phosphate + Coenzyme A + (R)-Mevalonate
   Genes: HMGCR

229. Mevalonate Kinase (ATP), EC 2.7.1.36
   Adenosine Triphosphate + (R)-Mevalonate -> Proton + Adenosine Diphosphate + (R)-5-Phosphonatomevalonate
   Genes: MVK

230. Phosphomevalonate Kinase, EC 2.7.4.2
   Adenosine Triphosphate + (R)-5-Phosphonatomevalonate -> Adenosine Diphosphate + (R)-5-Diphosphomevalonate
   Genes: PMVK

231. (R)-Mevalonate:NADP+ Oxidoreductase (Coa Acylating)
   2 Nicotinamide Adenine Dinucleotide Phosphate + Coenzyme A + (R)-Mevalonate <-> 2 Proton + 2 Nicotinamide Adenine Dinucleotide Phosphate - Reduced + Hydroxymethylglutaryl Coenzyme A
   Genes: HMGCR

232. Hydroxymethylglutaryl Coenzyme A Lyase, EC 4.1.3.4
   Hydroxymethylglutaryl Coenzyme A -> Acetyl Coenzyme A + Acetoacetate
   Genes: HMGCL or HMGCLL1

233. Acetoacetate:Coa Ligase (AMP-Forming), EC 6.2.1.16
   Adenosine Triphosphate + Coenzyme A + Acetoacetate -> Acetoacetyl Coenzyme A + Adenosine Monophosphate + Diphosphate
   Genes: AACS

234. Hydroxymethylglutaryl Coenzyme A Synthase (Ir)
   Water + Acetyl Coenzyme A + Acetoacetyl Coenzyme A -> Proton + Coenzyme A + Hydroxymethylglutaryl Coenzyme A
   Genes: HMGCS1 or HMGCS1

235. (S)-3-Hydroxy-3-Methylglutaryl Coenzyme A Acetoacetyl Coenzyme A-Lyase (Coa-Acetylating) Synthesis And Degradation of Ketone Bodies Valine, Leucine And Isoleucine Degradation, EC 2.3.3.10
   Proton + Coenzyme A + Hydroxymethylglutaryl Coenzyme A <-> Water + Acetyl Coenzyme A + Acetoacetyl Coenzyme A
   Genes: HMGCS1

236. Formation of Mevalonate-Lactone
   Proton + (R)-Mevalonate -> Water + Mevalonate-Lactone